One subsystem of NT5046 (franciscozorrilla/melanie_screen_GEMs), a genome-scale metabolic model of an organism or community that the file does not name: 4 reactions and 1 gene.
The model file names no subsystems; reactions are grouped by the subsystem or pathway that their identifiers have in BiGG, VMH, KEGG or MetaCyc, so a group may be only a fragment of its pathway.

reaction | equation | compartment | EC | gene rule | PMID
Alpha-glucuronidase, de-branching xylan | H2O + Xylan (4 backbone units, 1 glcur side chain) ⇌ D-Glucuronate + Xylotetraose | cytosol | - | - | -
Exo-xylosidase | 3 H2O + Xylotetraose ⇌ 4 D-Xylose | cytosol | - | NZ_CP027002_1_3346 | -
Exo-xylosidase | 2 H2O + Xylotriose ⇌ 3 D-Xylose | cytosol | - | NZ_CP027002_1_3346 | -
Exo-xylosidase | H2O + Xylobiose ⇌ 2 D-Xylose | cytosol | - | NZ_CP027002_1_3346 | -

Subsystem: Xylan Metabolism